One subsystem of Generated by homology with MetaCyc database (JunGeng/Microbiota-D3), a genome-scale metabolic model of Streptococcus thermophilus JIM 8232: 4 reactions and 1 gene.

- 12alpha-hydroxy-3-oxochol-4,6-dien-24-oyl-CoA + NADH + H+ → 12alpha-hydroxy-3-oxochol-4-en-24-oyl-CoA + NAD+ in the system. 12alpha-hydroxy-3-oxochol-4,6-dien-24-oyl-CoA 6-reductase (EC 1.3.1.114), encoded by H0506_RS07300 [WP_002951656.1].
- 12alpha-hydroxy-3-oxochol-4-en-24-oyl-CoA + NADH + H+ → 12alpha-hydroxy-3-oxocholan-24-oyl-CoA + NAD+ in the system. 12alpha-hydroxy-3-oxochol-4-en-24-oyl-CoA 4-reductase (EC 1.3.1.114), encoded by H0506_RS07300 [WP_002951656.1].
- 3-oxochol-4,6-dien-24-oyl-CoA + NADH + H+ → 3-oxochol-4-en-24-oyl-CoA + NAD+ in the system. 3-oxochol-4,6-dien-24-oyl-CoA 6-reductase (EC 1.3.1.114), encoded by H0506_RS07300 [WP_002951656.1].
- 3-oxochol-4-en-24-oyl-CoA + NADH + H+ → 3-oxocholan-24-oyl-CoA + NAD+ in the system. 3-oxochol-4-en-24-oyl-CoA 4-reductase (EC 1.3.1.114), encoded by H0506_RS07300 [WP_002951656.1].

Subsystem: bile acids degradation